KBase model GCF_001499655.1: Phenylalanine, tyrosine and tryptophan biosynthesis
Organism: Candidatus Protochlamydia naegleriophila
11 reactions and 4 genes.
The model file names no subsystems; reactions are grouped by the subsystem or pathway that their identifiers have in BiGG, VMH, KEGG or MetaCyc, so a group may be only a fragment of its pathway.

- H2O + Phosphoenolpyruvate + D-Erythrose4-phosphate → Phosphate + DAHP in the cytosol. Phosphoenolpyruvate:D-erythrose-4-phosphate C-(1-carboxyvinyl)transferase (phosphate hydrolysing, 2-carboxy-2-oxoethyl-forming) (EC 2.5.1.54, 4.1.2.15), encoded by PNK_RS08145.
- DAHP → Phosphate + 5-Dehydroquinate in the cytosol. 2-Dehydro-3-deoxy-D-arabino-heptonate 7-phosphate phosphate-lyase (cyclyzing) (EC 4.2.3.4), encoded by PNK_RS00305.
- 5-Dehydroquinate → H2O + 3-Dehydroshikimate in the cytosol. 3-Dehydroquinate hydro-lyase (EC 4.2.1.10), no gene assigned.
- NADPH + H+ + 3-Dehydroshikimate → NADP + Shikimate in the cytosol. Shikimate:NADP+ 3-oxidoreductase (EC 1.1.1.25, 1.1.1.282), no gene assigned.
- ATP + Shikimate → ADP + H+ + 3-phosphoshikimate in the cytosol. ATP:shikimate 3-phosphotransferase (EC 2.7.1.71), no gene assigned.
- Phosphoenolpyruvate + 3-phosphoshikimate ⇌ Phosphate + 5-O--1-Carboxyvinyl-3-phosphoshikimate in the cytosol. Phosphoenolpyruvate:3-phosphoshikimate 5-O-(1-carboxyvinyl)-transferase (EC 2.5.1.19), encoded by PNK_RS06110.
- 5-O--1-Carboxyvinyl-3-phosphoshikimate → Phosphate + Chorismate in the cytosol. 5-O-(1-Carboxyvinyl)-3-phosphoshikimate phosphate-lyase (chorismate-forming) (EC 4.2.3.5), encoded by PNK_RS06100.
- Chorismate → Prephenate in the cytosol. Chorismate pyruvatemutase (EC 5.4.99.5), no gene assigned.
- H+ + Prephenate → H2O + CO2 + Phenylpyruvate in the cytosol. prephenate hydro-lyase (decarboxylating; phenylpyruvate-forming) (EC 4.2.1.51, 4.2.1.91), no gene assigned.
- NADP + Prephenate → NADPH + CO2 + p-hydroxyphenylpyruvate in the cytosol. Prephenate:NADP+ oxidoreductase(decarboxylating) (EC 1.3.1.13), no gene assigned.
- L-Glutamine + Chorismate → Pyruvate + L-Glutamate + H+ + Anthranilate in the cytosol. Chorismate pyruvate-lyase (amino-accepting) (EC 4.1.3.27), no gene assigned.